Fructose and mannose metabolism in Microbacterium sp. Leaf179
Subsystem of Microbacterium sp. Leaf179 (dtriadis/ModelSEEDpy), a genome-scale metabolic model of Microbacterium sp. Leaf179. It holds 12 reactions and 11 genes.
The model file names no subsystems; reactions are grouped by the subsystem or pathway that their identifiers have in BiGG, VMH, KEGG or MetaCyc, so a group may be only a fragment of its pathway.

- ATP + D-fructose-1-phosphate => ADP + H+ + D-fructose-1,6-bisphosphate in the cytosol. ATP:D-fructose-1-phosphate 6-phosphotransferase (EC 2.7.1.56), encoded by ASF96_RS11360 or ASF96_RS12465.
- D-fructose-1-phosphate <=> Glycerone-phosphate + D-Glyceraldehyde in the cytosol. D-Fructose 1-phosphate D-glyceraldehyde-3-phosphate-lyase (EC 4.1.2.13), encoded by ASF96_RS03080 or ASF96_RS11685.
- L-Rhamnulose 1-phosphate <=> Glycerone-phosphate + L-Lactaldehyde in the cytosol. L-Rhamnulose-1-phosphate lactaldehyde-lyase (EC 4.1.2.19), encoded by ASF96_RS15695 or ASF96_RS15695.
- NAD + D-Mannitol <=> NADH + H+ + D-Fructose in the cytosol. D-Mannitol:NAD+ 2-oxidoreductase (EC 1.1.1.11, 1.1.1.124, 1.1.1.138), encoded by ASF96_RS11270.
- L-Rhamnose <=> L-Rhamnulose in the cytosol. L-Rhamnose ketol-isomerase (EC 5.3.1.14), encoded by ASF96_RS15690.
- ATP + L-Rhamnulose => ADP + H+ + L-Rhamnulose 1-phosphate in the cytosol. ATP:L-rhamnulose 1-phosphotransferase (EC 2.7.1.5), encoded by ASF96_RS15700.
- beta-L-Rhamnose <=> L-Rhamnulose in the cytosol. L-Rhamnose ketol-isomerase (EC 5.3.1.14), encoded by ASF96_RS15690.
- alpha-L-Rhamnose <=> L-Rhamnulose in the cytosol. L-Rhamnose ketol-isomerase (EC 5.3.1.14), encoded by ASF96_RS15690.
- D-mannose-6-phosphate <=> D-Mannose1-phosphate in the cytosol. D-Mannose 6-phosphate 1,6-phosphomutase (EC 5.4.2.8), encoded by ASF96_RS05095.
- GTP + D-Mannose1-phosphate => PPi + GDP-mannose in the cytosol. GTP:alpha-D-mannose-1-phosphate guanylyltransferase (EC 2.7.7.13), encoded by ASF96_RS04980.
- GDP-mannose => H2O + GDP-4-dehydro-D-rhamnose in the cytosol. GDP-mannose 4,6-hydro-lyase (GDP-4-dehydro-6-deoxy-D-mannose-forming) (EC 4.2.1.47), encoded by ASF96_RS07790.
- GDP + D-Mannose1-phosphate => Phosphate + GDP-mannose in the cytosol. GDP:D-mannose-1-phosphate guanylyltransferase (EC 2.7.7.22), encoded by ASF96_RS04980.

Genes: ASF96_RS07790, ASF96_RS04980, ASF96_RS11360, ASF96_RS12465, ASF96_RS15700, ASF96_RS03080, ASF96_RS11685, ASF96_RS11270, ASF96_RS15690, ASF96_RS15695, ASF96_RS05095